# 2-Oxocarboxylic acid metabolism - Citrus x clementina (clementine)
KEGG pathway cic01210
Organism: Citrus x clementina (clementine) (Eukaryotes > Plants > Eudicots > Rue family)
Derived from the reference map by orthology, which does not show that the pathway is active here.
Class: Pathway map

2-Oxocarboxylic acids, also called 2-oxo acids and alpha-keto acids, are the most elementary set of metabolites that includes pyruvate (2-oxopropanoate), 2-oxobutanoate, oxaloacetate (2-oxosuccinate) and 2-oxoglutarate. This diagram illustrates the architecture of chain extension and modification reaction modules for 2-oxocarboxylic acids. The chain extension module RM001 is a tricarboxylic pathway where acetyl-CoA derived carbon is used to extend the chain length by one. The chain modification modules RM002 (including RM032) and RM033, together with a reductive amination step (RC00006 or RC00036), generate basic and branched-chain amino acids, respectively. The modification module RM030 is used in the biosynthesis of glucosinolates, a class of plant secondary metabolites, for conversion to oxime followed by addition of thio-glucose moiety. Furthermore, the chain extension from 2-oxoadipate to 2-oxosuberate is followed by coenzyme B biosynthesis in methonogenic archaea.

Valine/isoleucine biosynthesis, pyruvate => valine / 2-oxobutanoate => isoleucine (module M00019, complete in this genome)
1. Pyruvate => (S)-2-Acetolactate. (S)-2-Acetolactate + CO2 <=> 2 Pyruvate (R00226, EC 2.2.1.6). Catalysed by acetolactate synthase I/II/III large subunit: CICLE_v10007130mg, CICLE_v10030907mg; acetolactate synthase I/III small subunit: CICLE_v10015040mg, CICLE_v10015044mg.
2. (S)-2-Acetolactate <=> 3-Hydroxy-3-methyl-2-oxobutanoic acid (R05071, EC 1.1.1.86). Catalysed by ketol-acid reductoisomerase: CICLE_v10004615mg, CICLE_v10014720mg.
3. 3-Hydroxy-3-methyl-2-oxobutanoic acid => (R)-2,3-Dihydroxy-3-methylbutanoate. (R)-2,3-Dihydroxy-3-methylbutanoate + NADP+ <=> 3-Hydroxy-3-methyl-2-oxobutanoic acid + NADPH + H+ (R04440, EC 1.1.1.86). Catalysed by ketol-acid reductoisomerase: CICLE_v10004615mg, CICLE_v10014720mg.
* Alternative to steps 2-3: (S)-2-Acetolactate => (R)-2,3-Dihydroxy-3-methylbutanoate. (R)-2,3-Dihydroxy-3-methylbutanoate + NADP+ <=> (S)-2-Acetolactate + NADPH + H+ (R04439, EC 1.1.1.86). Catalysed by ketol-acid reductoisomerase: CICLE_v10004615mg, CICLE_v10014720mg.
4. (R)-2,3-Dihydroxy-3-methylbutanoate => 3-Methyl-2-oxobutanoic acid. (R)-2,3-Dihydroxy-3-methylbutanoate <=> 3-Methyl-2-oxobutanoic acid + H2O (R04441, EC 4.2.1.9). Catalysed by dihydroxy-acid dehydratase: CICLE_v10004565mg.
5. 3-Methyl-2-oxobutanoic acid <=> L-Valine. L-Valine + 2-Oxoglutarate <=> 3-Methyl-2-oxobutanoic acid + L-Glutamate (R01214, EC 2.6.1.42). Catalysed by branched-chain amino acid aminotransferase: CICLE_v10001429mg, CICLE_v10001439mg, CICLE_v10025674mg, CICLE_v10028774mg, CICLE_v10029938mg, CICLE_v10030135mg, CICLE_v10030144mg.
6. New starting compound: 2-Oxobutanoate => (S)-2-Aceto-2-hydroxybutanoate. Pyruvate + 2-Oxobutanoate <=> (S)-2-Aceto-2-hydroxybutanoate + CO2 (R08648, EC 2.2.1.6). Catalysed by acetolactate synthase I/II/III large subunit: CICLE_v10007130mg, CICLE_v10030907mg; acetolactate synthase I/III small subunit: CICLE_v10015040mg, CICLE_v10015044mg.
7. (S)-2-Aceto-2-hydroxybutanoate <=> (R)-3-Hydroxy-3-methyl-2-oxopentanoate (R05069, EC 1.1.1.86). Catalysed by ketol-acid reductoisomerase: CICLE_v10004615mg, CICLE_v10014720mg.
8. (R)-3-Hydroxy-3-methyl-2-oxopentanoate => (R)-2,3-Dihydroxy-3-methylpentanoate. (R)-2,3-Dihydroxy-3-methylpentanoate + NADP+ <=> (R)-3-Hydroxy-3-methyl-2-oxopentanoate + NADPH + H+ (R05068, EC 1.1.1.86). Catalysed by ketol-acid reductoisomerase: CICLE_v10004615mg, CICLE_v10014720mg.
9. (R)-2,3-Dihydroxy-3-methylpentanoate => (S)-3-Methyl-2-oxopentanoic acid. (R)-2,3-Dihydroxy-3-methylpentanoate <=> (S)-3-Methyl-2-oxopentanoic acid + H2O (R05070, EC 4.2.1.9). Catalysed by dihydroxy-acid dehydratase: CICLE_v10004565mg.
10. (S)-3-Methyl-2-oxopentanoic acid <=> L-Isoleucine. L-Isoleucine + 2-Oxoglutarate <=> (S)-3-Methyl-2-oxopentanoic acid + L-Glutamate (R02199, EC 2.6.1.42). Catalysed by branched-chain amino acid aminotransferase: CICLE_v10001429mg, CICLE_v10001439mg, CICLE_v10025674mg, CICLE_v10028774mg, CICLE_v10029938mg, CICLE_v10030135mg, CICLE_v10030144mg.

Citrate cycle, first carbon oxidation, oxaloacetate => 2-oxoglutarate (module M00010, complete in this genome)
1. Oxaloacetate + Acetyl-CoA => Citrate. Citrate + CoA <=> Acetyl-CoA + H2O + Oxaloacetate (R00351, EC 2.3.3.1). Catalysed by citrate synthase: CICLE_v10014944mg, CICLE_v10031423mg.
2. Citrate => Isocitrate. Citrate <=> cis-Aconitate + H2O (R01325, EC 4.2.1.3). Catalysed by aconitate hydratase: CICLE_v10007338mg, CICLE_v10014140mg, CICLE_v10024840mg. Then: Isocitrate <=> cis-Aconitate + H2O (R01900, EC 4.2.1.3). Catalysed by aconitate hydratase: CICLE_v10007338mg, CICLE_v10014140mg, CICLE_v10024840mg. Alternatively: Citrate <=> Isocitrate (R01324, EC 4.2.1.3). Catalysed by aconitate hydratase: CICLE_v10007338mg, CICLE_v10014140mg, CICLE_v10024840mg.
3. Isocitrate => 2-Oxoglutarate. Isocitrate + NADP+ <=> Oxalosuccinate + NADPH + H+ (R01899, EC 1.1.1.42). Catalysed by isocitrate dehydrogenase: CICLE_v10001314mg, CICLE_v10005058mg, CICLE_v100148161m. Then: Oxalosuccinate <=> 2-Oxoglutarate + CO2 (R00268, EC 1.1.1.42). Catalysed by isocitrate dehydrogenase: CICLE_v10001314mg, CICLE_v10005058mg, CICLE_v100148161m. Alternatively: Isocitrate + NADP+ <=> 2-Oxoglutarate + CO2 + NADPH + H+ (R00267, EC 1.1.1.42). Catalysed by isocitrate dehydrogenase: CICLE_v10001314mg, CICLE_v10005058mg, CICLE_v100148161m. Alternatively: Isocitrate + NAD+ <=> 2-Oxoglutarate + CO2 + NADH + H+ (R00709, EC 1.1.1.41). Catalysed by isocitrate dehydrogenase (NAD+): CICLE_v10011936mg, CICLE_v10025889mg, CICLE_v10028714mg.

Ornithine biosynthesis, glutamate => ornithine (module M00028, complete in this genome)
1. L-Glutamate => N-Acetyl-L-glutamate. Acetyl-CoA + L-Glutamate <=> CoA + N-Acetyl-L-glutamate (R00259, EC 2.3.1.1). Catalysed by glutamate N-acetyltransferase / amino-acid N-acetyltransferase: CICLE_v10011653mg; amino-acid N-acetyltransferase: CICLE_v10025194mg.
2. N-Acetyl-L-glutamate => N-Acetyl-L-glutamate 5-phosphate. ATP + N-Acetyl-L-glutamate <=> ADP + N-Acetyl-L-glutamate 5-phosphate (R02649, EC 2.7.2.8). Catalysed by acetylglutamate kinase: CICLE_v10008739mg.
3. N-Acetyl-L-glutamate 5-phosphate => N-Acetyl-L-glutamate 5-semialdehyde. N-Acetyl-L-glutamate 5-semialdehyde + Orthophosphate + NADP+ <=> N-Acetyl-L-glutamate 5-phosphate + NADPH + H+ (R03443, EC 1.2.1.38). Catalysed by N-acetyl-gamma-glutamyl-phosphate reductase: CICLE_v10028560mg.
4. N-Acetyl-L-glutamate 5-semialdehyde => N-Acetylornithine. N-Acetylornithine + 2-Oxoglutarate <=> N-Acetyl-L-glutamate 5-semialdehyde + L-Glutamate (R02283, EC 2.6.1.11). Catalysed by acetylornithine aminotransferase: CICLE_v10005019mg.
5. N-Acetylornithine => L-Ornithine. N-Acetylornithine + H2O <=> Acetate + L-Ornithine (R00669, EC 3.5.1.14, 3.5.1.16). Catalysed by acetylornithine deacetylase: CICLE_v10031569mg; aminoacylase: CICLE_v10028440mg. Alternatively: N-Acetylornithine + L-Glutamate <=> L-Ornithine + N-Acetyl-L-glutamate (R02282, EC 2.3.1.35). Catalysed by glutamate N-acetyltransferase / amino-acid N-acetyltransferase: CICLE_v10011653mg.

Leucine biosynthesis, 2-oxoisovalerate => 2-oxoisocaproate (module M00432, complete in this genome)
1. 3-Methyl-2-oxobutanoic acid + Acetyl-CoA => alpha-Isopropylmalate. alpha-Isopropylmalate + CoA <=> Acetyl-CoA + 3-Methyl-2-oxobutanoic acid + H2O (R01213, EC 2.3.3.13). Catalysed by 2-isopropylmalate synthase: CICLE_v10020218mg.
2. alpha-Isopropylmalate => (2R,3S)-3-Isopropylmalate. alpha-Isopropylmalate <=> 2-Isopropylmaleate + H2O (R03968, EC 4.2.1.33). Catalysed by 3-isopropylmalate/(R)-2-methylmalate dehydratase large subunit: CICLE_v10004776mg; 3-isopropylmalate/(R)-2-methylmalate dehydratase small subunit: CICLE_v10021871mg. Then: (2R,3S)-3-Isopropylmalate <=> 2-Isopropylmaleate + H2O (R04001, EC 4.2.1.33). Catalysed by 3-isopropylmalate/(R)-2-methylmalate dehydratase large subunit: CICLE_v10004776mg; 3-isopropylmalate/(R)-2-methylmalate dehydratase small subunit: CICLE_v10021871mg.
3. (2R,3S)-3-Isopropylmalate => 4-Methyl-2-oxopentanoate. (2R,3S)-3-Isopropylmalate + NAD+ <=> (2S)-2-Isopropyl-3-oxosuccinate + NADH + H+ (R04426, EC 1.1.1.85). Catalysed by 3-isopropylmalate dehydrogenase: CICLE_v10025744mg. Then: 4-Methyl-2-oxopentanoate + CO2 <=> (2S)-2-Isopropyl-3-oxosuccinate (R01652). Non-enzymatic.

Isoleucine biosynthesis, pyruvate => 2-oxobutanoate (module M00535, partly present)
1. Pyruvate => (R)-2-Methylmalate. Reaction R07399. No gene is listed for this step.
2. (R)-2-Methylmalate => 2-Methylmaleate. (R)-2-Methylmalate <=> 2-Methylmaleate + H2O (R03896, EC 4.2.1.35). Catalysed by 3-isopropylmalate/(R)-2-methylmalate dehydratase large subunit: CICLE_v10004776mg; 3-isopropylmalate/(R)-2-methylmalate dehydratase small subunit: CICLE_v10021871mg.
3. 2-Methylmaleate => D-erythro-3-Methylmalate. 2-Methylmaleate + H2O <=> D-erythro-3-Methylmalate (R03898, EC 4.2.1.35). Catalysed by 3-isopropylmalate/(R)-2-methylmalate dehydratase large subunit: CICLE_v10004776mg; 3-isopropylmalate/(R)-2-methylmalate dehydratase small subunit: CICLE_v10021871mg.
4. D-erythro-3-Methylmalate => 2-Oxobutanoate. 2-Oxobutanoate + CO2 + NADH + H+ <=> D-erythro-3-Methylmalate + NAD+ (R00994, EC 1.1.1.85). Catalysed by 3-isopropylmalate dehydrogenase: CICLE_v10025744mg.

Further reactions
* L-Aspartate => 4-Phospho-L-aspartate. ATP + L-Aspartate <=> ADP + 4-Phospho-L-aspartate (R00480, EC 2.7.2.4). Catalysed by aspartate kinase: CICLE_v10014778mg.
* 4-Phospho-L-aspartate => L-Aspartate 4-semialdehyde. L-Aspartate 4-semialdehyde + Orthophosphate + NADP+ <=> 4-Phospho-L-aspartate + NADPH + H+ (R02291, EC 1.2.1.11). Catalysed by aspartate-semialdehyde dehydrogenase: CICLE_v10015633mg.
* 2-Oxoglutarate <=> L-Glutamate. L-Alanine + 2-Oxoglutarate <=> Pyruvate + L-Glutamate (R00258, EC 2.6.1.2). Catalysed by alanine transaminase: CICLE_v10025334mg; glutamate--glyoxylate aminotransferase: CICLE_v10031381mg.
* Links 2-Oxoglutarate + L-Phenylalanine and L-Glutamate + Phenylpyruvate. L-Phenylalanine + 2-Oxoglutarate <=> Phenylpyruvate + L-Glutamate (R00694, EC 2.6.1.1). Catalysed by aspartate aminotransferase, chloroplastic: CICLE_v10008224mg; aspartate aminotransferase, cytoplasmic: CICLE_v10008274mg, CICLE_v10008489mg, CICLE_v10010704mg; aspartate aminotransferase, mitochondrial: CICLE_v10011760mg, CICLE_v10015347mg.
* Links 2-Oxoglutarate + L-Tyrosine and L-Glutamate + 3-(4-Hydroxyphenyl)pyruvate. L-Tyrosine + 2-Oxoglutarate <=> 3-(4-Hydroxyphenyl)pyruvate + L-Glutamate (R00734, EC 2.6.1.1). Catalysed by aspartate aminotransferase, chloroplastic: CICLE_v10008224mg; aspartate aminotransferase, cytoplasmic: CICLE_v10008274mg, CICLE_v10008489mg, CICLE_v10010704mg; aspartate aminotransferase, mitochondrial: CICLE_v10011760mg, CICLE_v10015347mg.
* 2-Oxoglutarate => Succinyl-CoA. 2-Oxoglutarate + CoA + NAD+ <=> Succinyl-CoA + CO2 + NADH + H+ (R08549, EC 1.2.1.105). Catalysed by 2-oxoglutarate dehydrogenase E1 component: CICLE_v10018656mg, CICLE_v10030605mg; dihydrolipoyl dehydrogenase: CICLE_v10004547mg, CICLE_v10004793mg; 2-oxoglutarate dehydrogenase E2 component (dihydrolipoamide succinyltransferase): CICLE_v10008189mg, CICLE_v10017966mg.
* 2-Oxoadipate => Glutaryl-CoA. 2-Oxoadipate + CoA + NAD+ <=> Glutaryl-CoA + CO2 + NADH + H+ (R01933, EC 1.2.1.-). Catalysed by dihydrolipoyl dehydrogenase: CICLE_v10004547mg, CICLE_v10004793mg; 2-oxoglutarate dehydrogenase E2 component (dihydrolipoamide succinyltransferase): CICLE_v10008189mg, CICLE_v10017966mg.
* Pyruvate => Acetyl-CoA. Pyruvate + CoA + NAD+ <=> Acetyl-CoA + CO2 + NADH + H+ (R00209, EC 1.2.1.104). Catalysed by pyruvate dehydrogenase E1 component subunit alpha: CICLE_v10020210mg, CICLE_v10031744mg; pyruvate dehydrogenase E1 component subunit beta: CICLE_v10015440mg, CICLE_v10031662mg; dihydrolipoyl dehydrogenase: CICLE_v10004547mg, CICLE_v10004793mg; pyruvate dehydrogenase E2 component (dihydrolipoyllysine-residue acetyltransferase): CICLE_v10001084mg, CICLE_v10025308mg, CICLE_v10030940mg, CICLE_v10031397mg, CICLE_v100337541m.
* 3-Methyl-2-oxobutanoic acid => 2-Methylpropanoyl-CoA. 3-Methyl-2-oxobutanoic acid + CoA + NAD+ <=> 2-Methylpropanoyl-CoA + CO2 + NADH + H+ (R01210, EC 1.2.1.25). Catalysed by 2-oxoisovalerate dehydrogenase E1 component subunit alpha: CICLE_v10000963mg, CICLE_v10001030mg; 2-oxoisovalerate dehydrogenase E1 component subunit beta: CICLE_v10015660mg; dihydrolipoyl dehydrogenase: CICLE_v10004547mg, CICLE_v10004793mg; 2-oxoisovalerate dehydrogenase E2 component (dihydrolipoyl transacylase): CICLE_v10004761mg.
* 2-Oxobutanoate <=> (S)-2-Aminobutanoate. (S)-2-Aminobutanoate + 2-Oxoglutarate <=> 2-Oxobutanoate + L-Glutamate (R10991, EC 2.6.1.42). Catalysed by branched-chain amino acid aminotransferase: CICLE_v10001429mg, CICLE_v10001439mg, CICLE_v10025674mg, CICLE_v10028774mg, CICLE_v10029938mg, CICLE_v10030135mg, CICLE_v10030144mg.
* 2-Oxobutanoate <=> (S)-2-Aminobutanoate. L-Alanine + 2-Oxobutanoate <=> Pyruvate + (S)-2-Aminobutanoate (R10992, EC 2.6.1.44). Catalysed by alanine-glyoxylate transaminase / (R)-3-amino-2-methylpropionate-pyruvate transaminase: CICLE_v10011621mg, CICLE_v10025514mg.
* (S)-3-Methyl-2-oxopentanoic acid => (S)-2-Methylbutanoyl-CoA. (S)-3-Methyl-2-oxopentanoic acid + CoA + NAD+ <=> (S)-2-Methylbutanoyl-CoA + CO2 + NADH + H+ (R03171, EC 1.2.1.25). Catalysed by 2-oxoisovalerate dehydrogenase E1 component subunit alpha: CICLE_v10000963mg, CICLE_v10001030mg; 2-oxoisovalerate dehydrogenase E1 component subunit beta: CICLE_v10015660mg; dihydrolipoyl dehydrogenase: CICLE_v10004547mg, CICLE_v10004793mg; 2-oxoisovalerate dehydrogenase E2 component (dihydrolipoyl transacylase): CICLE_v10004761mg.
* Oxaloacetate <=> L-Aspartate. L-Aspartate + 2-Oxoglutarate <=> Oxaloacetate + L-Glutamate (R00355, EC 2.6.1.1). Catalysed by aspartate aminotransferase, chloroplastic: CICLE_v10008224mg; aspartate aminotransferase, cytoplasmic: CICLE_v10008274mg, CICLE_v10008489mg, CICLE_v10010704mg; aspartate aminotransferase, mitochondrial: CICLE_v10011760mg, CICLE_v10015347mg.
* alpha-Isopropylmalate => (2R,3S)-3-Isopropylmalate. (2R,3S)-3-Isopropylmalate <=> alpha-Isopropylmalate (R10170, EC 4.2.1.33). Catalysed by 3-isopropylmalate/(R)-2-methylmalate dehydratase large subunit: CICLE_v10004776mg; 3-isopropylmalate/(R)-2-methylmalate dehydratase small subunit: CICLE_v10021871mg.
* (2R,3S)-3-Isopropylmalate => 4-Methyl-2-oxopentanoate. (2R,3S)-3-Isopropylmalate + NAD+ <=> 4-Methyl-2-oxopentanoate + CO2 + NADH + H+ (R10052, EC 1.1.1.85). Catalysed by 3-isopropylmalate dehydrogenase: CICLE_v10025744mg.
* 4-Methyl-2-oxopentanoate <=> L-Leucine. L-Leucine + 2-Oxoglutarate <=> 4-Methyl-2-oxopentanoate + L-Glutamate (R01090, EC 2.6.1.42). Catalysed by branched-chain amino acid aminotransferase: CICLE_v10001429mg, CICLE_v10001439mg, CICLE_v10025674mg, CICLE_v10028774mg, CICLE_v10029938mg, CICLE_v10030135mg, CICLE_v10030144mg.
* 4-Methyl-2-oxopentanoate => 3-Methylbutanoyl-CoA. 4-Methyl-2-oxopentanoate + CoA + NAD+ <=> 3-Methylbutanoyl-CoA + CO2 + NADH + H+ (R01651, EC 1.2.1.25). Catalysed by 2-oxoisovalerate dehydrogenase E1 component subunit alpha: CICLE_v10000963mg, CICLE_v10001030mg; 2-oxoisovalerate dehydrogenase E1 component subunit beta: CICLE_v10015660mg; dihydrolipoyl dehydrogenase: CICLE_v10004547mg, CICLE_v10004793mg; 2-oxoisovalerate dehydrogenase E2 component (dihydrolipoyl transacylase): CICLE_v10004761mg.
* L-Alanine <=> Pyruvate. L-Alanine + Glyoxylate <=> Pyruvate + Glycine (R00369, EC 2.6.1.44). Catalysed by alanine-glyoxylate transaminase / (R)-3-amino-2-methylpropionate-pyruvate transaminase: CICLE_v10011621mg, CICLE_v10025514mg; alanine-glyoxylate transaminase / serine-glyoxylate transaminase / serine-pyruvate transaminase: CICLE_v10015490mg; glutamate--glyoxylate aminotransferase: CICLE_v10031381mg.
* Indolylmethylthiohydroximate => Indolylmethyl-desulfoglucosinolate. Indolylmethylthiohydroximate + UDP-glucose <=> Indolylmethyl-desulfoglucosinolate + UDP (R08164, EC 2.4.1.195). Catalysed by N-hydroxythioamide S-beta-glucosyltransferase: CICLE_v10020081mg, CICLE_v10031201mg.
* 2-(2'-Methylthio)ethylmalic acid <=> 3-(2'-Methylthio)ethylmalic acid (R08620, EC 4.2.1.170). Catalysed by 3-isopropylmalate/(R)-2-methylmalate dehydratase large subunit: CICLE_v10004776mg.
* Links 2-Oxo-5-methylthiopentanoic acid and Homomethionine. 2-Oxo-5-methylthiopentanoic acid + L-Amino acid <=> Homomethionine + 2-Oxo acid (R08622, EC 2.6.1.-). Catalysed by branched-chain amino acid aminotransferase: CICLE_v10001429mg, CICLE_v10001439mg, CICLE_v10025674mg, CICLE_v10028774mg, CICLE_v10029938mg, CICLE_v10030135mg, CICLE_v10030144mg.
* 4-Methylthiobutylthiohydroximate => 3-Methylthiopropyl-desulfoglucosinolate. 4-Methylthiobutylthiohydroximate + UDP-glucose <=> 3-Methylthiopropyl-desulfoglucosinolate + UDP (R08668, EC 2.4.1.195). Catalysed by N-hydroxythioamide S-beta-glucosyltransferase: CICLE_v10020081mg, CICLE_v10031201mg.
* 2-(3'-Methylthio)propylmalic acid <=> 3-(3'-Methylthio)propylmalic acid (R08624, EC 4.2.1.170). Catalysed by 3-isopropylmalate/(R)-2-methylmalate dehydratase large subunit: CICLE_v10004776mg.
* Links 2-Oxo-6-methylthiohexanoic acid and Dihomomethionine. 2-Oxo-6-methylthiohexanoic acid + L-Amino acid <=> Dihomomethionine + 2-Oxo acid (R08626, EC 2.6.1.-). Catalysed by branched-chain amino acid aminotransferase: CICLE_v10001429mg, CICLE_v10001439mg, CICLE_v10025674mg, CICLE_v10028774mg, CICLE_v10029938mg, CICLE_v10030135mg, CICLE_v10030144mg.
* 2-(4'-Methylthio)butylmalic acid <=> 3-(4'-Methylthio)butylmalic acid (R08628, EC 4.2.1.170). Catalysed by 3-isopropylmalate/(R)-2-methylmalate dehydratase large subunit: CICLE_v10004776mg.
* 2-(5'-Methylthio)pentylmalic acid <=> 3-(5'-Methylthio)pentylmalic acid (R08634, EC 4.2.1.170). Catalysed by 3-isopropylmalate/(R)-2-methylmalate dehydratase large subunit: CICLE_v10004776mg.
* 2-(6'-Methylthio)hexylmalic acid <=> 3-(6'-Methylthio)hexylmalic acid (R08641, EC 4.2.1.170). Catalysed by 3-isopropylmalate/(R)-2-methylmalate dehydratase large subunit: CICLE_v10004776mg.
* 2-(7'-Methylthio)heptylmalic acid <=> 3-(7'-Methylthio)heptylmalic acid (R08645, EC 4.2.1.170). Catalysed by 3-isopropylmalate/(R)-2-methylmalate dehydratase large subunit: CICLE_v10004776mg.
* L-Phenylalanine => (E)-Phenylacetaldoxime. L-Phenylalanine + 2 Oxygen + 2 [Reduced NADPH---hemoprotein reductase] <=> (E)-Phenylacetaldoxime + 2 [Oxidized NADPH---hemoprotein reductase] + CO2 + 3 H2O (R09578, EC 1.14.14.40). Catalysed by phenylalanine N-monooxygenase: CICLE_v10004690mg, CICLE_v10013842mg, CICLE_v10025237mg, CICLE_v10025240mg, CICLE_v10031099mg, CICLE_v10031307mg, CICLE_v10031309mg, CICLE_v10031311mg, CICLE_v10033385mg.
* Phenylacetothiohydroximate => Benzyl-desulfoglucosinolate. UDP-glucose + Phenylacetothiohydroximate <=> UDP + Desulfoglucotropeolin (R03213, EC 2.4.1.195). Catalysed by N-hydroxythioamide S-beta-glucosyltransferase: CICLE_v10020081mg, CICLE_v10031201mg.

Modules complete in this genome
* Valine/isoleucine biosynthesis, pyruvate => valine / 2-oxobutanoate => isoleucine (M00019)
* Ornithine biosynthesis, glutamate => ornithine (M00028)
* Citrate cycle, first carbon oxidation, oxaloacetate => 2-oxoglutarate (M00010)
* Leucine biosynthesis, 2-oxoisovalerate => 2-oxoisocaproate (M00432)
* Pyruvate oxidation, pyruvate => acetyl-CoA (M00307)

Related pathways
* Citrate cycle (TCA cycle); Arginine biosynthesis; Alanine, aspartate and glutamate metabolism; Glycine, serine and threonine metabolism; Cysteine and methionine metabolism; Valine, leucine and isoleucine biosynthesis; Lysine biosynthesis; Lysine degradation; Pyruvate metabolism; Propanoate metabolism; Glucosinolate biosynthesis
